One subsystem of Shewanella_baltica_S32_bc27_testmultiplegenomes (TheMEMOLab/SalmonMicrobialGenomeAtlas_SMGA), a genome-scale metabolic model of Shewanella baltica: 11 reactions and 11 genes.
The model file names no subsystems; reactions are grouped by the subsystem or pathway that their identifiers have in BiGG, VMH, KEGG or MetaCyc, so a group may be only a fragment of its pathway.

1. 2R 3S 3 methylmalate NAD plus oxidoreductase, EC 1.1.1.85
   CO2 + NADH + 2-Oxobutanoate <=> NAD+ + D-erythro-3-Methylmalate  (cytosol)
   Genes: Shewanella_baltica_S32_bc27__testmultiplegenomes.RAST.CDS.412

2. acetyl CoA 3 methyl 2 oxobutanoate C acetyltransferase thioester hydrolysing carboxymethyl forming, EC 2.3.3.13, 4.1.3.12
   H2O + Acetyl-CoA + 3-Methyl-2-oxobutanoate => H+ + CoA + 3-Carboxy-3-hydroxy-4-methylpentanoate  (cytosol)
   Genes: Shewanella_baltica_S32_bc27__testmultiplegenomes.RAST.CDS.411

3. 2 Isopropylmalate hydro lyase, EC 4.2.1.33
   3-Carboxy-3-hydroxy-4-methylpentanoate <=> H2O + 2-Isopropylmaleate  (cytosol)
   Genes: Shewanella_baltica_S32_bc27__testmultiplegenomes.RAST.CDS.414 or (Shewanella_baltica_S32_bc27__testmultiplegenomes.RAST.CDS.414 and Shewanella_baltica_S32_bc27__testmultiplegenomes.RAST.CDS.413) or Shewanella_baltica_S32_bc27__testmultiplegenomes.RAST.CDS.413

4. 3 Isopropylmalate hydro lyase, EC 4.2.1.33
   3-Carboxy-2-hydroxy-4-methylpentanoate <=> H2O + 2-Isopropylmaleate  (cytosol)
   Genes: Shewanella_baltica_S32_bc27__testmultiplegenomes.RAST.CDS.414 or (Shewanella_baltica_S32_bc27__testmultiplegenomes.RAST.CDS.414 and Shewanella_baltica_S32_bc27__testmultiplegenomes.RAST.CDS.413) or Shewanella_baltica_S32_bc27__testmultiplegenomes.RAST.CDS.413

5. L Isoleucine NAD plus oxidoreductasedeaminating, EC 1.4.1.9
   H2O + NAD+ + L-Isoleucine <=> H+ + Ammonium + NADH + (S)-3-Methyl-2-oxopentanoate  (cytosol)
   Genes: Shewanella_baltica_S32_bc27__testmultiplegenomes.RAST.CDS.2582

6. 3 Isopropylmalate NAD plus oxidoreductase, EC 1.1.1.85
   NAD+ + 3-Carboxy-2-hydroxy-4-methylpentanoate <=> H+ + NADH + 3-Carboxy-4-methyl-2-oxopentanoate  (cytosol)
   Genes: Shewanella_baltica_S32_bc27__testmultiplegenomes.RAST.CDS.412

7. R01652
   H+ + 3-Carboxy-4-methyl-2-oxopentanoate => CO2 + 4-Methyl-2-oxopentanoate  (cytosol)
   Genes: unknown gene

8. 2 3 Dihydroxy 3 methylbutanoate NADP plus oxidoreductase isomerizing, EC 1.1.1.86
   NADP+ + (R)-2,3-Dihydroxy-3-methylbutanoate <=> H+ + NADPH + 2-Oxo-3-hydroxyisovalerate  (cytosol)
   Genes: Shewanella_baltica_S32_bc27__testmultiplegenomes.RAST.CDS.4110

9. 2 3 Dihydroxy 3 methylpentanoate NADP plus oxidoreductase isomerizing, EC 1.1.1.86
   NADP+ + (R)-2,3-Dihydroxy-3-methylpentanoate <=> H+ + NADPH + (R)-3-Hydroxy-3-methyl-2-oxopentanoate  (cytosol)
   Genes: Shewanella_baltica_S32_bc27__testmultiplegenomes.RAST.CDS.4110

10. 2 3 Dihydroxy 3 methylpentanoate hydro lyase, EC 4.2.1.9
   (R)-2,3-Dihydroxy-3-methylpentanoate => H2O + (S)-3-Methyl-2-oxopentanoate  (cytosol)
   Genes: Shewanella_baltica_S32_bc27__testmultiplegenomes.RAST.CDS.4107

11. pyruvate 2 oxobutanoate acetaldehydetransferase decarboxylating, EC 2.2.1.6
   H+ + Pyruvate + 2-Oxobutanoate => CO2 + (S)-2-Aceto-2-hydroxybutanoate  (cytosol)
   Genes: (Shewanella_baltica_S32_bc27__testmultiplegenomes.RAST.CDS.4109 or Shewanella_baltica_S32_bc27__testmultiplegenomes.RAST.CDS.2478) or (Shewanella_baltica_S32_bc27__testmultiplegenomes.RAST.CDS.2479 or Shewanella_baltica_S32_bc27__testmultiplegenomes.RAST.CDS.4108)

Genes: Shewanella_baltica_S32_bc27__testmultiplegenomes.RAST.CDS.412, Shewanella_baltica_S32_bc27__testmultiplegenomes.RAST.CDS.411, Shewanella_baltica_S32_bc27__testmultiplegenomes.RAST.CDS.2582, Shewanella_baltica_S32_bc27__testmultiplegenomes.RAST.CDS.414, Shewanella_baltica_S32_bc27__testmultiplegenomes.RAST.CDS.413, Shewanella_baltica_S32_bc27__testmultiplegenomes.RAST.CDS.4110, Shewanella_baltica_S32_bc27__testmultiplegenomes.RAST.CDS.4107, Shewanella_baltica_S32_bc27__testmultiplegenomes.RAST.CDS.4109, Shewanella_baltica_S32_bc27__testmultiplegenomes.RAST.CDS.2478, Shewanella_baltica_S32_bc27__testmultiplegenomes.RAST.CDS.2479, Shewanella_baltica_S32_bc27__testmultiplegenomes.RAST.CDS.4108

Subsystem: Valine, leucine and isoleucine biosynthesis